One subsystem of E. coli iJR904 (bioasp/meneco-pp), a genome-scale metabolic model of an organism or community that the file does not name: 175 reactions.
The model file names no subsystems; reactions are grouped by the subsystem or pathway that their identifiers have in BiGG, VMH, KEGG or MetaCyc, so a group may be only a fragment of its pathway.

Boundary reactions, cytosol, leaves the system: 4-Hydroxy-benzyl alcohol; 5'-deoxyribose.

Boundary reactions, extraorganism, both ways: (S)-Propane-1,2-diol; 1,5-Diaminopentane; Meso-2,6-Diaminoheptanedioate; 2-Dehydro-3-deoxy-D-gluconate; 4-Aminobutanoate; 4-Hydroxyphenylacetaldehyde; Acetate; Acetoacetate; Acetaldehyde; N-Acetyl-D-galactosamine; N-Acetyl-D-glucosamine; N-Acetyl-D-mannosamine; N-Acetylneuraminate; Adenine; Adenosine; Adenosylcobalamin; 2-Oxoglutarate; ala-D; ala-L; D-Alanyl-D-alanine; Allantoin; AMP C10H12N5O7P; arab-L; asn-L; Arsenite; asp-L; Butyrate (n-C4:0); Calcium; Cadmium; Cys Gly C5H10N2O3S; Choline C5H14NO; Citrate; Chloride; CMP C9H12N3O8P; CO2; Co2+; L-Carnitine; Cytosine; Copper; Cyanate; cys-L; Cytidine; dad-2; Dodecanoate (n-C12:0); Deoxyguanosine; Deoxyinosine; Dimethyl sulfide; Dopamine; DTMP C10H13N2O8P; Deoxyuridine; Ethanolamine; Ethanesulfonate; Formaldehyde; Fe2+; Iron (Fe3+); Ferrichrome; Formate; D-Fructose; D-Fructuronate; fuc-L; Fumarate; D-Glucose 6-phosphate; D-Galactose; galct-D; galctn-D; Galactitol; D-Galacturonate; D-Glucosamine; Gamma-butyrobetaine; D-Gluconate; D-Glucarate; D-Glucuronate; gln-L; Glycine; Glycine betaine; Glycerol 3-phosphate; Glycerol; Glycolate C2H3O3; Guanosine; Oxidized glutathione; Reduced glutathione; GTP C10H12N5O14P3; Guanine; Hydrogen; Hydrogen peroxide; Hydrogen sulfide; H+; Hexadecanoate (n-C16:0); Mercury charged 2 Hg; his-L; hom-L; Hypoxanthine; idon-L; ile-L; Indole; Inosine; Isethionic acid; Potassium; lac-D; lac-L; Lactose C12H22O11; leu-L; lys-L; lyx-L; mal-D; mal-L; Maltose C12H22O11; Maltohexaose; Maltotriose C18H32O16; D-Mannose 6-phosphate; D-Mannose; Melibiose C12H22O11; met-D; met-L; metsox-R-L; metsox-S-L; Magnesium; Manganese; D-Mannitol; Molybdate; Methanesulfonate; Nitrous oxide; Sodium; Nicotinate; Ammonium; Nickel; NMN C11H14N2O8P; Nitrite; Nitrate; Nitric oxide; O2; Octadecenoate (n-C18:1); Ornithine; Phenethylamine; phe-L; Protoheme C34H30FeN4O4; Phosphate; (R)-Pantothenate; Propionate (n-C3:0); Propanal; Phosphonate; pro-L; Putrescine; Pyruvate; rib-D; L-Rhamnose; sbt-D; ser-L; Shikimate; Sulfite.

Boundary reactions, extraorganism, both ways: Sulfate; Spermidine; Succinate; Sucrose C12H22O11; Sulfoacetate; Taurine C2H7NO3S; Thiamin; thr-L; Thymine C5H6N2O2; Thymidine C10H14N2O5; Trimethylamine N-oxide; Trehalose; trp-L; Thiosulfate; Tyramine; tyr-L; Uracil; Uridine; val-L; Xanthine; Xanthosine; xyl-D; Zinc.

Subsystem: Exchange/demand reaction